AGORA2 Staphylococcus epidermidis VCU117: Beta-alanine metabolism
Organism: Staphylococcus epidermidis VCU117
9 reactions and 17 genes.

1. Aminobutyraldehyde Dehydrogenase (ABUTD), EC 1.2.1.-, 1.2.1.19, 1.2.1.3
   4-Aminobutanal + Water + Nicotinamide adenine dinucleotide => 4-Aminobutanoate + 2 proton + Nicotinamide adenine dinucleotide - reduced  (cytosol)
   Genes: (EQW00_RS04095 or WP_002456688.1 or EQW00_RS04705 or WP_002469543.1 or SEVCU117_RS00230 or SEVCU117_RS01510) or (SEVCU117_RS07385 or WP_002486100.1)
   Rhea 19108; KEGG R02549; MetaNetX MNXR95191

2. 4-Aminobutyraldehyde:nad[c]+ oxidoreductase (ABUTR), EC 1.2.1.3
   4-Aminobutanal + Water + Nicotinamide adenine dinucleotide phosphate <=> 4-Aminobutanoate + 2 proton + Nicotinamide adenine dinucleotide phosphate - reduced  (cytosol)
   Genes: WP_002469543.1 or EQW00_RS04705 or SEVCU117_RS01510 or SEVCU117_RS00230 or EQW00_RS04095 or WP_002456688.1
   MetaNetX MNXR14923

3. Aspartate 1-Decarboxylase (ASP1DC), EC 4.1.1.11, 4.1.1.15
   L-aspartate + proton => beta-alanine + Carbon dioxide  (cytosol)
   Genes: 904335.3.1858.peg
   Rhea 19500; KEGG R00489; MetaNetX MNXR96077

4. B-alanine-pyruvate aminotransferase (APATr), EC 2.6.1.18
   beta-alanine + Pyruvate <=> L-alanine + 3-oxopropanoate  (cytosol)
   Genes: dat
   MetaNetX MNXR738

5. beta-Alanyl-N(pai)-methyl-L-histidine hydrolase (BAMHH)
   Anserine + Water <=> 3-Methylhistidine + beta-alanine  (cytosol)
   Genes: EQW00_RS06610

6. N-(D-1-carboxyethyl)-beta-alanine:NAD+ oxidoreductase(beta-alanine-forming) (CEBALAOR)
   beta-Alanopine + Water + Nicotinamide adenine dinucleotide <=> beta-alanine + proton + Nicotinamide adenine dinucleotide - reduced + Pyruvate  (cytosol)
   Genes: SEVCU117_RS07265 or WP_002486104.1

7. N-Acetyl-beta-alanine amidohydrolase (NABALAAH)
   Water + N-Acetyl-beta-alanine <=> Acetate + beta-alanine  (cytosol)
   Genes: SEVCU117_RS04120 or nagA

8. beta-Alanyl-CoA cmmonia-lyase (BACOAAL)
   beta-Alanyl-CoA <=> proton + Ammonium + acryloyl-CoA(4-)  (cytosol)
   Genes: SEVCU117_RS08655 or WP_001831901.1

9. Beta-Aminopropion Aldehyde:NAD+ Oxidoreductase (BAMPPALDOX)
   beta-Aminopropion aldehyde + Water + Nicotinamide adenine dinucleotide => beta-alanine + 2 proton + Nicotinamide adenine dinucleotide - reduced  (cytosol)
   Genes: EQW00_RS04705 or WP_002469543.1 or SEVCU117_RS01510 or SEVCU117_RS00230 or EQW00_RS04095 or WP_002456688.1
   MetaNetX MNXR95891

Genes: EQW00_RS04095, WP_002456688.1, EQW00_RS04705, WP_002469543.1, SEVCU117_RS00230, SEVCU117_RS01510, SEVCU117_RS07385, WP_002486100.1, dat, 904335.3.1858.peg, SEVCU117_RS08655, WP_001831901.1, EQW00_RS06610, SEVCU117_RS07265, WP_002486104.1, SEVCU117_RS04120, nagA